Cardiolipin Biosynthesis CL(i-15:0/17:0/17:0/a-21:0) (SMP0237602)

Organism: Homo sapiens
Category: Metabolite Pathway / Metabolic

Summary:
Cardiolipin (CL) is an important component of the inner mitochondrial membrane where it constitutes about 20% of the total lipid composition. It is essential for the optimal function of numerous enzymes that are involved in mitochondrial energy metabolism (Wikipedia). Cardiolipin biosynthesis occurs mainly in the mitochondria, but there also exists an alternative synthesis route for CDP-diacylglycerol that takes place in the endoplasmic reticulum. This second route may supplement this pathway. All membrane-localized enzymes are coloured dark green in the image. First, dihydroxyacetone phosphate (or glycerone phosphate) from glycolysis is used by the cytosolic enzyme glycerol-3-phosphate dehydrogenase [NAD(+)] to synthesize sn-glycerol 3-phosphate. Second, the mitochondrial outer membrane enzyme glycerol-3-phosphate acyltransferase esterifies an acyl-group to the sn-1 position of sn-glycerol 3-phosphate to form 1-acyl-sn-glycerol 3-phosphate (lysophosphatidic acid or LPA). Third, the enzyme 1-acyl-sn-glycerol-3-phosphate acyltransferase converts LPA into phosphatidic acid (PA or 1,2-diacyl-sn-glycerol 3-phosphate) by esterifying an acyl-group to the sn-2 position of the glycerol backbone. PA is then transferred to the inner mitochondrial membrane to continue cardiolipin synthesis. Fourth, magnesium-dependent phosphatidate cytidylyltransferase catalyzes the conversion of PA into CDP-diacylglycerol. Fifth, CDP-diacylglycerol--glycerol-3-phosphate 3-phosphatidyltransferase synthesizes phosphatidylglycerophosphate (PGP). Sixth, phosphatidylglycerophosphatase and protein-tyrosine phosphatase dephosphorylates PGP to form phosphatidylglycerol (PG). Last, cardiolipin synthase catalyzes the synthesis of cardiolipin by transferring a phosphatidyl group from a second CDP-diacylglycerol to PG. It requires a divalent metal cation cofactor.

Reactions among these elements:
1. Dihydroxyacetone phosphate + NADH => Glycerol 3-phosphate + NAD; catalysed by Glycerol-3-phosphate dehydrogenase [NAD(+)], cytoplasmic (GPD1)
2. Isopentadecanoyl-CoA + Glycerol 3-phosphate => Coenzyme A + LysoPA(i-15:0/0:0); catalysed by Glycerol-3-phosphate acyltransferase

Proteins:
Glycerol-3-phosphate dehydrogenase [NAD(+)], cytoplasmic (GPD1, P21695); 1-Acyl-sn-glycerol-3-phosphate acyltransferase epsilon (AGPAT5, Q9NUQ2); Phosphatidate cytidylyltransferase 2 (CDS2, O95674); CDP-diacylglycerol--glycerol-3-phosphate 3-phosphatidyltransferase, mitochondrial (PGS1, Q32NB8); Phosphatidylglycerophosphatase and protein-tyrosine phosphatase 1 (PTPMT1, Q8WUK0); Cardiolipin synthase (CRLS1, Q9UJA2); Glycerol-3-phosphate acyltransferase

Genes in the diagram:
GPAM

Metabolites:
Coenzyme A; Cytidine monophosphate; Cytidine triphosphate; Dihydroxyacetone phosphate; Glycerol 3-phosphate; Heptadecanoyl-CoA; Hydrogen Ion; Isopentadecanoyl-CoA; LysoPA(i-15:0/0:0); NAD; NADH; PG(16:0/16:0); Phosphate; Pyrophosphate; Water

References:
PMID 16678169, PMID 21173190, PMID 22409430, PMID 18238778, PMID 24549054, PMID 7772607, PMID 14702039, PMID 17974005